Cysteine Biosynthesis (SMP0390351)

Organism: Escherichia coli (strain SMS-3-5 / SECEC)
Category: Metabolite Pathway / Metabolic
Propagated by homology from SMP0000821

Description:
The pathway of cysteine biosynthesis is a two-step conversion starting from L-serine and yielding L-cysteine. L-serine biosynthesis is shown for context. L-cysteine can also be synthesized from sulfate derivatives. The process through L-serine involves a serine acetyltransferase that produces a O-acetylserine which reacts together with hydrogen sulfide through a cysteine synthase complex in order to produce L-cysteine and acetic acid. Hydrogen sulfide is produced from a sulfate. Sulfate reacts with sulfate adenylyltransferase to produce adenosine phosphosulfate. This compound in turn is phosphorylated through a adenylyl-sulfate kinase into a phosphoadenosine phosphosulfate which in turn reacts with a phosphoadenosine phosphosulfate reductase to produce a sulfite. The sulfite reacts with a sulfite reductase to produce the hydrogen sulfide. This pathway shows the second step of cysteine biosynthesis (at genetic level). Both cysteine synthase isozymes undergo the positive control by the cysteine-responsive transcription factor CysB. Only cysteine synthase A (CysK) forms a complex with serine acetyltransferase and it is the only cysteine synthase that is required for cell viability with cysteine-free medium. Cysteine synthases may also work as the sulfur scavenging systemfor sulfur starvation by taking sulfur off of L-cysteine.